Ascorbate and aldarate metabolism in Escherichia coli KTE23
Subsystem of AGORA2 Escherichia coli KTE23, a genome-scale metabolic model of Escherichia coli KTE23, version 2.01. It holds 8 reactions and 13 genes.

1. 2-Dehydro-3-deoxy-L-arabinonate hydro-lyase (2DDPENTHL), EC 4.2.1.43
   2-Dehydro-3-deoxy-L-pentonate → 2,5-Dioxopentanoate + H2O  (cytosol)
   Genes: WEE_RS10535 or WP_000048190.1

2. L-ascorbate 6-phosphate lactonase (ASCBPL), EC 3.1.1.-
   L-ascorbate-6-phosphate + H2O → 3-keto-L-gulonate-6-phosphate + H+  (cytosol)
   Genes: WEE_RS21570

3. galactarate dehydratase (GALCTD), EC 4.2.1.42
   D-Galactarate → 5-Dehydro-4-deoxy-D-glucarate + H2O  (cytosol)
   Genes: WEE_RS05085 or (WP_000699403.1 or WEE_RS01700 or WP_001525948.1 or WEE_RS10595)

4. 5-dehydro-4-deoxyglucarate aldolase (GLCRAL), EC 4.1.2.20
   5-Dehydro-4-deoxy-D-glucarate → 2-Hydroxy-3-oxopropanoate + Pyruvate  (cytosol)
   Genes: WEE_RS05095

5. 2-dehydro-3-deoxyglucarate aldolase (EC 4.1.2.20) (2DH3DGLCA)
   2-Hydroxy-3-oxopropanoate + Pyruvate ⇌ 2-Dehydro-3-deoxy-D-glucarate  (cytosol)
   Genes: WEE_RS05095

6. glucarate dehydratase (GLCRD), EC 4.2.1.40
   D-glucarate(2-) → 5-Dehydro-4-deoxy-D-glucarate + H2O  (cytosol)
   Genes: WEE_RS06975 or WP_001525502.1 or WP_001525503.1

7. D-glucarate hydro-lyase (GLCRHL), EC 4.2.1.40
   D-glucarate(2-) → 2-Dehydro-3-deoxy-D-glucarate + H2O  (cytosol)
   Genes: WEE_RS06975 or WP_001525502.1 or WP_001525503.1

8. L-Gulono-1,4-lactone lactonohydrolase (LGCN14LACH)
   L-gulono-1,4-lactone + H2O ⇌ L-gulonate + H+  (cytosol)
   Genes: WP_000635528.1